Pathway: Polyketide sugar unit biosynthesis - Actinomyces sp. HMT 175
KEGG pathway achn00523
Organism: Actinomyces sp. HMT 175 (Prokaryotes > Bacteria > Actinomycetota > Actinomyces)
Derived from the reference map by orthology, which does not show that the pathway is active here.
Only part of this genome's gene assignments is listed here.
Class: Metabolism > Metabolism of terpenoids and polyketides

## Reactions
- dTDP-glucose => dTDP-4-oxo-6-deoxy-D-glucose. dTDP-glucose <=> dTDP-4-oxo-6-deoxy-D-glucose + H2O (R06513, EC 4.2.1.46). Catalysed by dTDP-glucose 4,6-dehydratase: rfbB (JJJ14_09725).
- dTDP-6-deoxy-beta-L-talose <=> dTDP-L-rhamnose (R10279, EC 5.1.3.25). Catalysed by dTDP-L-rhamnose 4-epimerase: JJJ14_09680.

## Modules complete in this genome
- dTDP-L-Rha biosynthesis, Glc-1P => dTDP-L-Rha (M00793)
